superpathway of pyrimidine deoxyribonucleotides de novo biosynthesis (E. coli) in Hoylesella buccalis ATCC 35310
Subsystem of Generated by homology with MetaCyc database (JunGeng/Microbiota-D3), a genome-scale metabolic model of Hoylesella buccalis ATCC 35310. It holds 3 reactions and 3 genes.

- dUTP + H2O => dUMP + diphosphate + H+ in the system. dUTP diphosphatase;dUTP pyrophosphohydrolase;deoxyuridine 5'-triphosphate nucleotidohydrolase;deoxyuridine triphosphatase (EC 3.6.1.23, 3.6.1.9), encoded by dut [WP_004348999.1]. Rhea 10249; KEGG R02100.
- dUMP + (-)CH2H4folate => DIHYDROFOLATE-GLU-N + dTMP in the system. dTMP synthase;thymidylate synthase;5,10-methylenetetrahydrofolate:dUMP C-methyltransferase (EC 2.1.1.45), encoded by WP_004350931.1. Rhea 12105; KEGG R02101.
- CDP + Red-Thioredoxin => dCDP + Ox-Thioredoxin + H2O in the system. CDP reductase (EC 1.17.4.1), encoded by WP_004351073.1. Rhea 28040; KEGG R02024.